L-arginine biosynthesis III (via N-acetyl-L-citrulline) in an organism or community that the file does not name
Subsystem of GCA_000024265.1 (dienerlab/2026_strain_course), a genome-scale metabolic model of an organism or community that the file does not name. It holds 8 reactions and 9 genes.

- H2O + 2 ATP + L-Glutamine + H2CO3 → Phosphate + 2 H+ + 2 ADP + Carbamoylphosphate + L-Glutamate in the cytosol. hydrogen-carbonate:L-glutamine amido-ligase (ADP-forming, carbamate-phosphorylating) (EC 6.3.5.5), encoded by CP001726_1_1666 and CP001726_1_1667. KEGG R00575; MetaNetX MNXR96485.
- Acetyl-CoA + L-Glutamate → H+ + CoA + N-Acetyl-L-glutamate in the cytosol. Acetyl-CoA:L-glutamate N-acetyltransferase (EC 2.3.1.1), encoded by CP001726_1_2334 or CP001726_1_2339 or CP001726_1_32. KEGG R00259; MetaNetX MNXR95259.
- ATP + N-Acetyl-L-glutamate ⇌ ADP + n-acetylglutamyl-phosphate in the cytosol. ATP:N-acetyl-L-glutamate 5-phosphotransferase (EC 2.7.2.8), encoded by CP001726_1_2338. KEGG R02649; MetaNetX MNXR95256.
- Phosphate + NADP + 2-Acetamido-5-oxopentanoate ⇌ H+ + NADPH + n-acetylglutamyl-phosphate in the cytosol. N-acetyl-L-glutamate-5-semialdehyde:NADP+ 5-oxidoreductase (phosphrylating) (EC 1.2.1.38), encoded by CP001726_1_2340. KEGG R03443; MetaNetX MNXR95530.
- 2-Oxoglutarate + N-Acetylornithine ⇌ L-Glutamate + 2-Acetamido-5-oxopentanoate in the cytosol. N2-Acetyl-L-ornithine:2-oxoglutarate aminotransferase (EC 2.6.1.11), encoded by CP001726_1_2337. KEGG R02283; MetaNetX MNXR95388.
- ATP + L-Aspartate + Citrulline → PPi + 2 H+ + AMP + L-Argininosuccinate in the cytosol. L-Citrulline:L-aspartate ligase (AMP-forming) (EC 6.3.4.5), encoded by CP001726_1_2335. MetaNetX MNXR95949.
- L-Argininosuccinate ⇌ Fumarate + L-Arginine in the cytosol. 2-(Nomega-L-arginino)succinate arginine-lyase (fumarate-forming) (EC 4.3.2.1), encoded by CP001726_1_2334. MetaNetX MNXR95948.
- NH3 + 2 ATP + H2CO3 → Phosphate + 2 H+ + 2 ADP + Carbamoylphosphate in the cytosol. rxn07456 (EC 6.3.5.5), encoded by CP001726_1_1666 and CP001726_1_1667. KEGG R07641; MetaNetX MNXR96486.

Genes: CP001726_1_2334, CP001726_1_2339, CP001726_1_32, CP001726_1_1666, CP001726_1_1667, CP001726_1_2335, CP001726_1_2337, CP001726_1_2338, CP001726_1_2340